1340842.3 (emmamglass/PATHGENN): Nitrogen metabolism
Organism: Campylobacter jejuni subsp. jejuni str. RM3420
6 reactions and 11 genes.
The model file names no subsystems; reactions are grouped by the subsystem or pathway that their identifiers have in BiGG, VMH, KEGG or MetaCyc, so a group may be only a fragment of its pathway.
The model names genes by KEGG entries, such as cjj:CJJ81176_1286. These are probably homologs, not this organism's own genes.

1. ethylnitronate:oxygen 2-oxidoreductase (nitrite-forming), EC 1.13.12.16
   Ethylnitronate + O2 + H+ + FMNH2 ⇌ H2O + FMN + Acetaldehyde + Nitrite  (cytosol)
   Genes: cjj:CJJ81176_1286

2. ammonium-hydroxide:NADP+ oxidoreductase, EC 1.7.1.4
   Nitrite + 3 NADH + 4 H+ → NH4OH + H2O + 3 NAD  (cytosol)
   Genes: aprs:BI364_15200 or splu:LK06_009210

3. ammonia:ferricytochrome-c oxidoreductase, EC 1.7.2.2
   2 H2O + NH3 + 6 Cytochrome c3+ ⇌ 7 H+ + Nitrite + 6 Cytochrome c2+  (cytosol)
   Genes: cje:Cj1358c or cjy:QZ67_01494

4. ATP:carbamate phosphotransferase, EC 2.7.2.2
   Carbamate + ATP ⇌ ADP + Carbamoylphosphate  (cytosol)
   Genes: cjj:CJJ81176_0305 or cje:Cj1494c or haxi:HAALTHF_04080n

5. reduced ferredoxin:dinitrogen oxidoreductase (ATP-hydrolysing), EC 1.18.6.1
   N2 + 16 H2O + 16 ATP + 8 Reducedferredoxin ⇌ 16 ADP + 16 Phosphate + 2 NH3 + 6 H+ + 8 Oxidizedferredoxin + H2  (cytosol)
   Genes: mae:Maeo_0506 or ctyk:CTK_C16040

6. Nitrile aminohydrolase, EC 3.5.5.1, 3.5.5.2, 3.5.5.5
   R-CN + 2 H2O ⇌ NH3 + Carboxylic acid  (cytosol)
   Genes: cji:CJSA_0999

Genes: aprs:BI364_15200, splu:LK06_009210, cjj:CJJ81176_1286, cjj:CJJ81176_0305, cje:Cj1494c, haxi:HAALTHF_04080n, mae:Maeo_0506, ctyk:CTK_C16040, cji:CJSA_0999, cje:Cj1358c, cjy:QZ67_01494